NT5037 (franciscozorrilla/melanie_screen_GEMs): Glycerolipid metabolism
Organism: an organism or community that the file does not name
3 reactions and 4 genes.
The model file names no subsystems; reactions are grouped by the subsystem or pathway that their identifiers have in BiGG, VMH, KEGG or MetaCyc, so a group may be only a fragment of its pathway.

reaction | equation | compartment | EC | gene rule | PMID
ALCD19y: Alcohol dehydrogenase  glycerol  NADP | D-Glyceraldehyde + H+ + NADPH -> Glycerol + NADP+ | cytosol | 1.1.1.72 | NC_014376_1_1198 or NC_014376_1_1230 | -
DHAK: Dihydroxyacetone kinase | ATP + Dihydroxyacetone -> ADP + Dihydroxyacetone phosphate + H+ | cytosol | 2.7.1.29 | NC_014376_1_1813 | -
GLYALDDr: D-Glyceraldehyde dehydrogenase | D-Glyceraldehyde + H2O + NAD+ -> (R)-Glycerate + 2 H+ + NADH | cytosol | 1.2.1.3 | NC_014376_1_1707 | -